One subsystem of Model Exported from COBRA Toolbox (emilpaulitz/PCM), a genome-scale metabolic model of an organism or community that the file does not name: 7 reactions and 6 genes.

1. 7,8-dihydroneopterin glycolaldehyde-lyase [6-(hydroxymethyl)-7,8-dihydropterin-forming]
   7,8-Dihydroneopterin => Glycolaldehyde + 6-(Hydroxymethyl)-7,8-dihydropterin  (chloroplast)
   Note: Evidence and GPR from Uniprot or BRENDA

2. 7,8-dihydroneopterin 3'-triphosphate diphosphohydrolase
   H2O, water + 7,8-Dihydroneopterin 3'-triphosphate => Diphosphate, Pyrophosphate + 3 H+, proton + Dihydroneopterin phosphate  (chloroplast)
   Note: Evidence and GPR from Uniprot or BRENDA

3. chorismate:L-glutamine aminotransferase; 2.6.1.85
   Glutamine + H+, proton + Chorismate => Glutamate + 4-Amino-4-deoxychorismate  (chloroplast)
   Genes: ATAre_1_2G27540
   KEGG R01716

4. 7,8-dihydropteroate:L-glutamate ligase (ADP-forming)
   Adenosine 5-triphosphate + Glutamate + Dihydropteroate => Adenosine 5-diphosphate + Orthophosphate + Dihydrofolate  (chloroplast)
   Genes: ATAre_1_5G14690
   Note: Imported from aragem model, gpr from Uniprot

5. 4-amino-4-deoxychorismate pyruvate-lyase; 4.1.3.38
   4-Amino-4-deoxychorismate => Pyruvate + H+, proton + 4-Aminobenzoate; p-ABA  (chloroplast)
   Genes: ATAre_1_2G28230 and ATAre_1_5G14430 and ATAre_1_5G55670
   KEGG R05553

6. (7,8-dihydropterin-6-yl)methyl diphosphate:4-aminobenzoate 2-amino-4-hydroxy-7,8-dihydropteridine-6-methenyltransferase
   4-Aminobenzoate; p-ABA + 6-Hydroxymethyl-7,8-dihydropterin diphosphate => Diphosphate, Pyrophosphate + 3 H+, proton + Dihydropteroate  (chloroplast)
   Note: Evidence and GPR from Uniprot or BRENDA

7. 4-amino-4-deoxychorismate pyruvate-lyase; 4.1.3.38
   4-Amino-4-deoxychorismate => Pyruvate + H+, proton + 4-Aminobenzoate; p-ABA  (chloroplast)
   Genes: ATAre_1_2G28230 and ATAre_1_5G55670 and At3g55870
   KEGG R05553

Subsystem: MetaCyc:tetrahydrofolate biosynthesis II